Nitrogen metabolism - Streptococcus pneumoniae SPN034156 (serotype 3)
KEGG pathway spne00910
Organism: Streptococcus pneumoniae SPN034156 (serotype 3) (Prokaryotes > Bacteria > Bacilli > Streptococcus)
Genes are placed on KEGG's reference pathway by orthology. The organism may not use every step.
Class: Metabolism > Energy metabolism

Reactions
* Carbamoyl phosphate => Carbamate. ATP + Carbamate <=> ADP + Carbamoyl phosphate (R01395, EC 2.7.2.2). Catalysed by carbamate kinase: arcC (SPN034156_09770).
* Ammonia => L-Glutamine. ATP + L-Glutamate + Ammonia <=> ADP + Orthophosphate + L-Glutamine (R00253, EC 6.3.1.2). Catalysed by glutamine synthetase: glnA (SPN034156_15230).
* L-Glutamate <=> Ammonia. L-Glutamate + NADP+ + H2O <=> 2-Oxoglutarate + Ammonia + NADPH + H+ (R00248, EC 1.4.1.4). Catalysed by glutamate dehydrogenase (NADP+): gdh (SPN034156_02540).
* CO2 => HCO3-. HCO3- + H+ <=> CO2 + H2O (R10092, EC 4.2.1.1). Catalysed by carbonic anhydrase: SPN034156_11330.
